2702.97 (emmamglass/bacterialvaginosis_interactions): Pyruvate metabolism
Organism: Gardnerella vaginalis
4 reactions and 4 genes.
The model file names no subsystems; reactions are grouped by the subsystem or pathway that their identifiers have in BiGG, VMH, KEGG or MetaCyc, so a group may be only a fragment of its pathway.
Identifiers like hde:HDEF_2129 are KEGG genes, often of other species, which seem to stand in for this genome's matching genes.

- (R)-S-Lactoylglutathione + H2O <=> GSH + D-Lactate + H+ in the cytosol. Glyoxalase Ii (EC 3.1.2.6), encoded by hde:HDEF_2129.
- CoA + Pyruvate <=> Acetyl-CoA + Formate in the cytosol. Pyruvate Formate Lyase (EC 2.3.1.54), encoded by gvg:HMPREF0421_20633.
- NTP + Pyruvate <=> NDP + Phosphoenolpyruvate + H+ in the cytosol. NTP:pyruvate O2-phosphotransferase (EC 2.7.1.40), encoded by gvg:HMPREF0421_20976.
- H2O + CO2 + Phosphoenolpyruvate <=> Oxaloacetate + Phosphate + H+ in the cytosol. Phosphoenolpyruvate Carboxylase (EC 4.1.1.31), encoded by gvg:HMPREF0421_20155.